One subsystem of Methanosarcina barkeri str. Fusaro (matthiaskoenig/cy3sbml), a genome-scale metabolic model of Methanosarcina barkeri str. Fusaro: 11 reactions.
The model file names no subsystems; reactions are grouped by the subsystem or pathway that their identifiers have in BiGG, VMH, KEGG or MetaCyc, so a group may be only a fragment of its pathway.

- alpha-D-Ribose 5-phosphate + ATP <-> 5-Phospho-alpha-D-ribose 1-diphosphate + H+ + AMP in the cytosol. phosphoribosylpyrophosphate synthetase (EC 2.7.6.1), no gene assigned.
- 5-Phospho-alpha-D-ribose 1-diphosphate + ATP -> Diphosphate + 1-(5-Phosphoribosyl)-ATP in the cytosol. ATP phosphoribosyltransferase (EC 2.4.2.17), no gene assigned.
- H2O + 1-(5-Phosphoribosyl)-ATP -> Diphosphate + H+ + 1-(5-Phosphoribosyl)-AMP in the cytosol. phosphoribosyl-ATP pyrophosphatase (EC 3.6.1.31), no gene assigned.
- H2O + 1-(5-Phosphoribosyl)-AMP -> 1-(5-Phosphoribosyl)-5-[(5-phosphoribosylamino)methylideneamino]imidazole-4-carboxamide in the cytosol. phosphoribosyl-AMP cyclohydrolase (EC 3.5.4.19), no gene assigned.
- 1-(5-Phosphoribosyl)-5-[(5-phosphoribosylamino)methylideneamino]imidazole-4-carboxamide -> 5-[(5-phospho-1-deoxyribulos-1-ylamino)methylideneamino]-1-(5-phosphoribosyl)imidazole-4-carboxamide in the cytosol. 1-(5-phosphoribosyl)-5-[(5-phosphoribosylamino)methylideneamino)imidazole-4-carboxamide isomerase (EC 5.3.1.16), no gene assigned.
- 5-[(5-phospho-1-deoxyribulos-1-ylamino)methylideneamino]-1-(5-phosphoribosyl)imidazole-4-carboxamide + L-Glutamine -> L-Glutamate + H+ + D-erythro-1-(Imidazol-4-yl)glycerol 3-phosphate + 5-Amino-1-(5-Phospho-D-ribosyl)imidazole-4-carboxamide in the cytosol. Imidazole-glycerol-3-phosphate synthase (EC 2.4.2.-, 4.1.3.-, 4.3.2.), no gene assigned.
- D-erythro-1-(Imidazol-4-yl)glycerol 3-phosphate -> H2O + 3-(Imidazol-4-yl)-2-oxopropyl phosphate in the cytosol. imidazoleglycerol-phosphate dehydratase (EC 4.2.1.19), no gene assigned.
- L-Glutamate + 3-(Imidazol-4-yl)-2-oxopropyl phosphate -> 2-Oxoglutarate + L-Histidinol phosphate in the cytosol. histidinol-phosphate transaminase (EC 2.6.1.9), no gene assigned.
- H2O + L-Histidinol phosphate -> Phosphate + L-Histidinol in the cytosol. histidinol-phosphatase (EC 3.1.3.15), no gene assigned.
- H2O + 2 Nicotinamide adenine dinucleotide + L-Histidinol -> L-Histidine + 3 H+ + 2 Nicotinamide adenine dinucleotide - reduced in the cytosol. histidinol dehydrogenase (EC 1.1.1.23), no gene assigned.
- L-Histidine + H+ -> CO2 + Histamine in the cytosol. Histidine decarboxylase (EC 4.1.1.22, 4.1.1.28), no gene assigned.

Subsystem: Histidine metabolism